SRR9206068.asm1 (Gibbons-Lab/2021_microbiome_course_data): TCA cycle
Organism: an organism or community that the file does not name
5 reactions and 9 genes.
The model file names no subsystems; reactions are grouped by the subsystem or pathway that their identifiers have in BiGG, VMH, KEGG or MetaCyc, so a group may be only a fragment of its pathway.

1. FRD5, EC 1.3.99.1
   Fumarate + Menaquinol 6 -> Menaquinone 6 + Succinate  (cytosol)

2. 2-oxoglutarate synthase (rev), EC 1.2.7.3
   2-Oxoglutarate + CoA + Oxidized ferredoxin -> H+ + CO2 + Reduced ferredoxin + Succinyl-CoA  (cytosol)
   Genes: k141_41_29 and k141_41_30

3. Pyruvate carboxylase, EC 6.4.1.1
   ATP + Bicarbonate + Pyruvate -> ADP + H+ + Oxaloacetate + Phosphate  (cytosol)
   Genes: k141_15_369 or k141_40_89 or k141_63_61 or (k141_15_369 and k141_63_60) or (k141_40_89 and k141_63_60)

4. Pyruvate dehydrogenase (dihydrolipoamide dehydrogenase) reversible, EC 1.8.1.4
   Dihydrolipoamide + NAD+ -> H+ + Lipoamide + NADH  (cytosol)
   Genes: k141_49_33 or k141_53_13 or k141_63_66

5. Oxoglutarate dehydrogenase (lipoamide), EC 1.2.4.2
   2-Oxoglutarate + H+ + Lipoamide <-> CO2 + S Succinyldihydrolipoamide  (cytosol)